One subsystem of Path2Models BMID000000142518, a genome-scale metabolic model of Gordonibacter pamelaeae 7-10-1-b: 5 reactions and 3 genes.
The model assigns no subsystems; reactions are grouped by the KEGG pathway of their KEGG reaction, so a group may be only a fragment of its pathway. Arrows are two-way because the pipeline did not curate directions.

- 4-CDP-2-C-methyl-D-erythritol 2-phosphate ⇌ 2-C-methyl-D-erythritol 2,4-cyclic diphosphate(2-) + CMP in the intracellular. 2-Phospho-4-(cytidine 5'-diphospho)-2-C-methyl-D-erythritol CMP-lyase (cyclizing) (EC 4.6.1.12), encoded by GPA_07220.
- Dimethylallyl diphosphate + Isopentenyl diphosphate ⇌ Geranyl diphosphate + diphosphate(3-) in the intracellular. GPPSYN-RXN (EC 2.5.1.1, 2.5.1.10, 2.5.1.29), encoded by GPA_15200.
- Geranyl diphosphate + Isopentenyl diphosphate ⇌ diphosphate(3-) + Farnesyl diphosphate in the intracellular. Geranyl-diphosphate:isopentenyl-diphosphate geranyltrans-transferase (EC 2.5.1.1, 2.5.1.10, 2.5.1.29), encoded by GPA_15200.
- Farnesyl diphosphate + Isopentenyl diphosphate ⇌ diphosphate(3-) + Geranylgeranyl diphosphate in the intracellular. trans,trans-Farnesyl-diphosphate:isopentenyl-diphosphate farnesyltranstransferase (EC 2.5.1.29), encoded by GPA_15200.
- H(+) + diphosphate(3-) + 4-CDP-2-C-methyl-D-erythritol(2-) ⇌ H(+) + 2-C-methyl-D-erythritol 4-phosphate(2-) + CTP(3-) in the intracellular. CTP: 2-C-Methyl-D-erythritol 4-phosphate cytidylyltransferase (EC 2.7.7.60), encoded by GPA_07230.

Genes: GPA_07230, GPA_07220, GPA_15200

Subsystem: Terpenoid backbone biosynthesis